# Nitrogen cycle - Arthrobacter zhangbolii
KEGG pathway azh01310
Organism: Arthrobacter zhangbolii (Prokaryotes > Bacteria > Actinomycetota > Arthrobacter)
Projected from a reference pathway through KEGG orthologs, so not all of it need apply to this organism.
Only part of this genome's gene assignments is listed here.
Class: Pathway map

[Dissimilatory nitrate reduction, nitrate => ammonia (module M00530, partly present)]
1) Nitrate => Nitrite. Nitrite + Acceptor + H2O <=> Nitrate + Reduced acceptor (R00798, EC 1.7.99.-). Catalysed by nitrate reductase / nitrite oxidoreductase, alpha subunit: MUK71_13615; nitrate reductase / nitrite oxidoreductase, beta subunit: narH (MUK71_13610); nitrate reductase gamma subunit: narI (MUK71_13600). Alternatively: Nitrate + Hydroquinone <=> Nitrite + Quinone + H2O (R09497, EC 1.7.5.1). Catalysed by nitrate reductase / nitrite oxidoreductase, alpha subunit: MUK71_13615; nitrate reductase / nitrite oxidoreductase, beta subunit: narH; nitrate reductase gamma subunit: narI.
2) Nitrite => Ammonia. Reaction R00787 or R05712.
